34062.0 (lanl/friendlyNets): Fatty acid elongation
Organism: Faucicola osloensis
14 reactions and 14 genes.
The model file names no subsystems; reactions are grouped by the subsystem or pathway that their identifiers have in BiGG, VMH, KEGG or MetaCyc, so a group may be only a fragment of its pathway.

1. Hexanoyl-CoA:acetyl-CoA C-acyltransferase (rxn03248_c0), EC 2.3.1.16
   Hexanoyl-CoA + Acetyl-CoA ⇌ 3-Oxooctanoyl-CoA + CoA  (cytosol)
   Genes: AXE82_RS02005 [WP_062330778.1] or fadA [WP_062331903.1] or AXE82_RS04780 [WP_062332018.1] or AXE82_RS04445 [WP_062331887.1]

2. (S)-Hydroxydecanoyl-CoA hydro-lyase (rxn03245_c0), EC 4.2.1.17, 4.2.1.74
   (S)-Hydroxydecanoyl-CoA ⇌ (2E)-Decenoyl-CoA + H2O  (cytosol)
   Genes: AXE82_RS07300 [WP_062333099.1] or AXE82_RS04820 [WP_062332037.1] or AXE82_RS00505 [WP_062330219.1] or AXE82_RS07630 [WP_172460500.1] or fadB [WP_062331905.1] or AXE82_RS06435 [WP_062332716.1]

3. (S)-3-Hydroxydodecanoyl-CoA hydro-lyase (rxn02911_c0), EC 4.2.1.17, 4.2.1.74
   (S)-3-Hydroxydodecanoyl-CoA ⇌ H2O + (2E)-Dodecenoyl-CoA  (cytosol)
   Genes: AXE82_RS07300 [WP_062333099.1] or AXE82_RS04820 [WP_062332037.1] or AXE82_RS00505 [WP_062330219.1] or AXE82_RS07630 [WP_172460500.1] or fadB [WP_062331905.1] or AXE82_RS06435 [WP_062332716.1]

4. (S)-3-Hydroxyhexadecanoyl-CoA hydro-lyase (rxn03240_c0), EC 4.2.1.17, 4.2.1.74
   (S)-3-Hydroxyhexadecanoyl-CoA ⇌ (2E)-Hexadecenoyl-CoA + H2O  (cytosol)
   Genes: AXE82_RS07300 [WP_062333099.1] or AXE82_RS04820 [WP_062332037.1] or AXE82_RS00505 [WP_062330219.1] or AXE82_RS07630 [WP_172460500.1] or fadB [WP_062331905.1] or AXE82_RS06435 [WP_062332716.1]

5. Octanoyl-CoA:acetyl-CoA C-acyltransferase (rxn02680_c0), EC 2.3.1.16
   Acetyl-CoA + Octanoyl-CoA ⇌ 3-Oxodecanoyl-CoA + CoA  (cytosol)
   Genes: AXE82_RS02005 [WP_062330778.1] or fadA [WP_062331903.1] or AXE82_RS04780 [WP_062332018.1] or AXE82_RS04445 [WP_062331887.1] or AXE82_RS02005 [WP_062330778.1] or fadA [WP_062331903.1] or AXE82_RS04780 [WP_062332018.1] or AXE82_RS04445 [WP_062331887.1]

6. myristoyl-CoA:acetylCoA C-myristoyltransferase (rxn02804_c0), EC 2.3.1.155, 2.3.1.16
   Acetyl-CoA + Myristoyl-CoA ⇌ 3-Oxopalmitoyl-CoA + CoA  (cytosol)
   Genes: AXE82_RS02005 [WP_062330778.1] or fadA [WP_062331903.1] or AXE82_RS04780 [WP_062332018.1] or AXE82_RS04445 [WP_062331887.1]

7. (S)-Hydroxyoctanoyl-CoA hydro-lyase (rxn03247_c0), EC 4.2.1.17, 4.2.1.74
   (S)-Hydroxyoctanoyl-CoA ⇌ H2O + (2E)-Octenoyl-CoA  (cytosol)
   Genes: AXE82_RS07300 [WP_062333099.1] or AXE82_RS04820 [WP_062332037.1] or AXE82_RS00505 [WP_062330219.1] or AXE82_RS07630 [WP_172460500.1] or fadB [WP_062331905.1] or AXE82_RS06435 [WP_062332716.1]

8. Decanoyl-CoA:acetyl-CoA C-acyltransferase (rxn03243_c0), EC 2.3.1.16
   Acetyl-CoA + Decanoyl-CoA ⇌ 3-Oxododecanoyl-CoA + CoA  (cytosol)
   Genes: AXE82_RS02005 [WP_062330778.1] or fadA [WP_062331903.1] or AXE82_RS04780 [WP_062332018.1] or AXE82_RS04445 [WP_062331887.1] or AXE82_RS02005 [WP_062330778.1] or fadA [WP_062331903.1] or AXE82_RS04780 [WP_062332018.1] or AXE82_RS04445 [WP_062331887.1]

9. (S)-Hydroxyhexanoyl-CoA:NAD+ oxidoreductase (rxn03249_c0), EC 1.1.1.211, 1.1.1.35
   (S)-Hydroxyhexanoyl-CoA + NAD ⇌ 3-Oxohexanoyl-CoA + NADH + H+  (cytosol)
   Genes: AXE82_RS04700 [WP_062331987.1] or fadB [WP_062331905.1] or AXE82_RS09425 [WP_062334038.1] or AXE82_RS04785 [WP_062332020.1]

10. butanoyl-CoA:acetyl-CoA C-butanoyltransferase (rxn00874_c0), EC 2.3.1.16, 2.3.1.9
   Acetyl-CoA + Butyryl-CoA ⇌ CoA + 3-Oxohexanoyl-CoA  (cytosol)
   Genes: AXE82_RS02005 [WP_062330778.1] or fadA [WP_062331903.1] or AXE82_RS04780 [WP_062332018.1] or AXE82_RS04445 [WP_062331887.1] or AXE82_RS04780 [WP_062332018.1] or AXE82_RS04445 [WP_062331887.1]

11. Palmitoyl-CoA hydrolase (rxn00943_c0), EC 3.1.2.2, 3.1.2.22
   H2O + Palmitoyl-CoA → CoA + H+ + Palmitate  (cytosol)
   Genes: AXE82_RS06685 [WP_227713372.1]

12. (S)-3-Hydroxytetradecanoyl-CoA hydro-lyase (rxn03241_c0), EC 4.2.1.17, 4.2.1.74
   (S)-3-Hydroxytetradecanoyl-CoA ⇌ H2O + (2E)-Tetradecenoyl-CoA  (cytosol)
   Genes: AXE82_RS07300 [WP_062333099.1] or AXE82_RS04820 [WP_062332037.1] or AXE82_RS00505 [WP_062330219.1] or AXE82_RS07630 [WP_172460500.1] or fadB [WP_062331905.1] or AXE82_RS06435 [WP_062332716.1]

13. (S)-Hydroxyhexanoyl-CoA hydro-lyase (rxn03250_c0), EC 4.2.1.-, 4.2.1.17, 4.2.1.74
   (S)-Hydroxyhexanoyl-CoA ⇌ H2O + (2E)-Hexenoyl-CoA  (cytosol)
   Genes: AXE82_RS07300 [WP_062333099.1] or AXE82_RS04820 [WP_062332037.1] or AXE82_RS00505 [WP_062330219.1] or AXE82_RS07630 [WP_172460500.1] or fadB [WP_062331905.1] or AXE82_RS06435 [WP_062332716.1]

14. Lauroyl-CoA:acetyl-CoA C-acyltransferase (rxn06510_c0), EC 2.3.1.16
   Acetyl-CoA + Lauroyl-CoA ⇌ 3-Oxotetradecanoyl-CoA + CoA  (cytosol)
   Genes: AXE82_RS02005 [WP_062330778.1] or fadA [WP_062331903.1] or AXE82_RS04780 [WP_062332018.1] or AXE82_RS04445 [WP_062331887.1] or AXE82_RS02005 [WP_062330778.1] or fadA [WP_062331903.1] or AXE82_RS04780 [WP_062332018.1] or AXE82_RS04445 [WP_062331887.1]

Genes: AXE82_RS02005, fadA, AXE82_RS04780, AXE82_RS04445, AXE82_RS07300, AXE82_RS04820, AXE82_RS00505, AXE82_RS07630, fadB, AXE82_RS06435, AXE82_RS04700, AXE82_RS09425, AXE82_RS04785, AXE82_RS06685